One subsystem of AGORA2 Acinetobacter baumannii ABNIH25, a genome-scale metabolic model of Acinetobacter baumannii ABNIH25, version 2.01: 14 reactions and 17 genes.

1. formamidase, EC 3.5.1.49
   Formamide + H2O -> Formate + Ammonium  (cytosol)

2. Formate Dehydrogenase, EC 1.2.1.2
   Formate + NAD+ -> CO2 + NADH  (cytosol)
   Genes: ABNIH25_RS36130 or ABNIH25_RS36135
   Rhea 15988; KEGG R00519; MetaNetX MNXR99475

3. glu-L[c]:ferredoxin oxidoreductase (transaminating), EC 1.4.7.1
   Oxidized ferredoxin + 2 L-glutamate <-> 2-Oxoglutarate + Reduced ferredoxin + L-glutamine  (cytosol)
   Genes: 1224165.3.496_5.peg
   MetaNetX MNXR35431

4. Glyoxylate synthase, reversible, EC 2.3.3.9
   CoA + H+ + L-malate <-> Acetyl-CoA + glyoxylate + H2O  (cytosol)
   Genes: 1224165.3.2754_45.peg
   MetaNetX MNXR3388

5. Glyoxylate Oxidase
   glyoxylate + H2O + NAD+ -> 2 H+ + NADH + oxalate(2-)  (cytosol)
   Genes: ABNIH25_RS34705 or ABNIH25_RS36890 or ABNIH25_RS25925 or ABNIH25_RS22595 or ABNIH25_RS37120 or ABNIH25_RS21110 or ABNIH25_RS31425
   MetaNetX MNXR100304

6. Glycolate dehydrogenase (NAD), EC 1.1.1.26
   glyoxylate + H+ + NADH -> glycolate + NAD+  (cytosol)
   Genes: ABNIH25_RS23315 and ABNIH25_RS23315
   MetaNetX MNXR2759

7. Glycolate Dehydrogenase (NADP), EC 1.1.1.79
   glyoxylate + H+ + NADPH -> glycolate + NADP+  (cytosol)
   Genes: ABNIH25_RS23315 and ABNIH25_RS23315
   Rhea 10995; KEGG R00465; MetaNetX MNXR100332

8. hydroxypyruvate isomerase, EC 5.3.1.22
   3-hydroxypyruvate <-> 2-Hydroxy-3-oxopropanoate  (cytosol)
   Genes: ABNIH25_RS30860
   MetaNetX MNXR3014

9. tartronate semialdehyde reductase irreversible
   2-Hydroxy-3-oxopropanoate + H+ + NADH -> D-glycerate + NAD+  (cytosol)
   Genes: ABNIH25_RS20840

10. (R,R)-tartrate carboxy-lyase (D-glycerate-forming), EC 4.1.1.73
   H+ + L-tartrate <-> CO2 + D-glycerate  (cytosol)
   Genes: ABNIH25_RS27035 and ABNIH25_RS27035
   MetaNetX MNXR93735

11. tartronate semialdehyde reductase, NADP, EC 1.1.1.60
   2-Hydroxy-3-oxopropanoate + H+ + NADPH <-> D-glycerate + NADP+  (cytosol)
   Genes: ABNIH25_RS20840
   MetaNetX MNXR6034

12. Phosphoglycolate Phosphatase, EC 3.1.3.18
   2-phosphonatoglycolate(3-) + H2O -> glycolate + phosphate  (cytosol)
   Genes: ABNIH25_RS27170 or ABNIH25_RS32295
   MetaNetX MNXR4193

13. tartrate dehydrogenase, EC 1.1.1.93
   NAD+ + L-tartrate <-> H+ + NADH + Oxaloglycolate  (cytosol)
   Genes: ABNIH25_RS27035 and ABNIH25_RS27035
   MetaNetX MNXR93883

14. meso-Tartaric acid:NAD+ oxidoreductase, EC 1.1.1.93
   NAD+ + meso-Tartrate <-> H+ + NADH + Oxaloglycolate  (cytosol)
   Genes: ABNIH25_RS27035 and ABNIH25_RS27035
   MetaNetX MNXR7120

Subsystem: Glyoxylate and dicarboxylate metabolism